Path2Models BMID000000142571: Biotin metabolism
Organism: Chlamydia trachomatis F/SotonF3
13 reactions and 7 genes.
The model assigns no subsystems; reactions are grouped by the KEGG pathway of their KEGG reaction, so a group may be only a fragment of its pathway. Arrows are two-way because the pipeline did not curate directions.

1. Biotinyl-5'-AMP:apo-[carboxylase] ligase (AMP-forming), EC 6.3.4.10, 6.3.4.11, 6.3.4.15, 6.3.4.9
   H(+) + AMP + Holo-[carboxylase] <=> biotinyl-5'-AMP + Apo-[carboxylase]  (intracellular)
   Genes: SOTONF3_00770

2. biotin:CoA ligase (AMP-forming), EC 6.2.1.11, 6.3.4.10, 6.3.4.11, 6.3.4.15, 6.3.4.9
   H(+) + ATP + biotin <=> diphosphate(3-) + biotinyl-5'-AMP  (intracellular)
   Genes: SOTONF3_00770

3. 6-Carboxyhyxanoate:CoA ligase (AMP-forming), EC 6.2.1.14
   diphosphate(3-) + AMP + pimeloyl-CoA(5-) <=> CoA + pimelate(2-) + ATP  (intracellular)
   Genes: MetaCyc_GJU4_826_MONOMER

4. 3-hydroxyglutaryl-[acp]-methyl-ester:NADP+ oxidoreductase, EC 1.1.1.100
   H(+) + NADPH + 3-Ketoglutaryl-[acp] methyl ester <=> NADP(+) + 3-Hydroxyglutaryl-[acp] methyl ester  (intracellular)
   Genes: SOTONF3_00246

5. 3-hydroxyglutaryl-[acp]-methyl-ester hydro-lyase, EC 4.2.1.59
   H2O + Enoylglutaryl-[acp] methyl ester <=> 3-Hydroxyglutaryl-[acp] methyl ester  (intracellular)
   Genes: SOTONF3_00563

6. glutaryl-[acp]-methyl-ester:NADP+ oxidoreductase, EC 1.3.1.10
   H(+) + NADPH + Enoylglutaryl-[acp] methyl ester <=> NADP(+) + Glutaryl-[acp] methyl ester  (intracellular)
   Genes: SOTONF3_00106

7. glutaryl-[acp]-methyl-ester:malonyl-[acyl-carrier protein] C-acyltransferase (decarboxylating), EC 2.3.1.179, 2.3.1.41
   CO(2) + holo-[acyl-carrier protein] + 3-Ketopimeloyl-[acp] methyl ester <=> carboxyacetyl-[acyl-carrier protein] + Glutaryl-[acp] methyl ester  (intracellular)
   Genes: SOTONF3_00823

8. malonyl-[acyl-carrier protein]-methyl-ester:malonyl-[acyl-carrier protein] C-acyltransferase, EC 2.3.1.179, 2.3.1.41
   CO(2) + holo-[acyl-carrier protein] + 3-Ketoglutaryl-[acp] methyl ester <=> carboxyacetyl-[acyl-carrier protein] + Malonyl-[acp] methyl ester  (intracellular)
   Genes: SOTONF3_00823

9. 3-hydroxypimeloyl-[acp]-methyl-ester:NADP+ oxidoreductase, EC 1.1.1.100
   H(+) + NADPH + 3-Ketopimeloyl-[acp] methyl ester <=> NADP(+) + 3-Hydroxypimeloyl-[acp] methyl ester  (intracellular)
   Genes: SOTONF3_00246

10. 3-hydroxypimeloyl-[acp]-methyl-ester hydro-lyase, EC 4.2.1.59
   H2O + Enoylpimeloyl-[acp] methyl ester <=> 3-Hydroxypimeloyl-[acp] methyl ester  (intracellular)
   Genes: SOTONF3_00563

11. pimelyl-[acyl-carrier protein]-methyl-ester:NADP+ oxidoreductase, EC 1.3.1.10
   H(+) + NADPH + Enoylpimeloyl-[acp] methyl ester <=> Pimelyl-[acyl-carrier protein] methyl ester + NADP(+)  (intracellular)
   Genes: SOTONF3_00106

12. 6-Carboxyhexanoyl-CoA:L-alanine C-carboxyhexanoyltransferase (decarboxylating), EC 2.3.1.47
   H(+) + L-alanine zwitterion + pimeloyl-CoA(5-) <=> 8-amino-7-oxononanoic acid zwitterion + CoA + CO(2)  (intracellular)
   Genes: SOTONF3_00830 or MetaCyc_GJU4_826_MONOMER

13. RXN-11484.c, EC 2.3.1.47
   8-amino-7-oxononanoic acid zwitterion + CO(2) + holo-[acyl-carrier protein] <=> Pimelyl-[acyl-carrier protein] + L-alanine zwitterion  (intracellular)
   Genes: SOTONF3_00830